861.5 (emmamglass/Bacterial_Pathogens_GENRE_Database): Histidine metabolism
Organism: Fusobacterium ulcerans
7 reactions and 11 genes.
The model file names no subsystems; reactions are grouped by the subsystem or pathway that their identifiers have in BiGG, VMH, KEGG or MetaCyc, so a group may be only a fragment of its pathway.
Identifiers like ful:C4N20_09685 are KEGG genes, often of other species, which seem to stand in for this genome's matching genes.

1. 4-imidazolone-5-propanoate amidohydrolase (rxn01642_c), EC 3.5.2.7
   4-Imidazolone-5-propanoate + H2O => N-Formimino-L-glutamate  (cytosol)
   Genes: ful:C4N20_09685 or kol:Kole_1719

2. HISTIDPHOS-RXN (rxn30698_c), EC 3.1.3.15
   L-histidinol-phosphate + H2O => L-Histidinol + Phosphate  (cytosol)
   Genes: kpf:IX53_07900 or ful:C4N20_12635 or cpf:CPF_0801

3. L-Histidine Carboxy-Lyase (Histamine-Forming) (rxn32347_c), EC 4.1.1.22, 4.1.1.28
   H+ + L-Histidine => Histamine + CO2  (cytosol)
   Genes: ful:C4N20_10620

4. GLUTAMIDOTRANS-RXN (rxn19830_c), EC 2.4.2.-, 4.1.3.-, 4.3.2.10
   phosphoribulosylformimino-AICAR-phosphate + L-Glutamine => D-erythro-imidazol-glycerol-phosphate + L-Glutamate + H+ + AICAR  (cytosol)
   Genes: rsy:RSUY_05230

5. N-Formimino-L-glutamate formiminohydrolase (rxn01639_c), EC 3.5.3.8
   Formamide + L-Glutamate => N-Formimino-L-glutamate + H2O  (cytosol)
   Genes: ful:C4N20_07590 or ful:C4N20_11830

6. 4,5-Dihydro-4-oxo-5-imidazolepropanoate hydro-lyase (rxn02085_c), EC 4.2.1.49
   4-Imidazolone-5-propanoate <=> Urocanate + H2O  (cytosol)
   Genes: ful:C4N20_09680

7. L-Histidine Ammonia-Lyase (Urocanate-Forming) (rxn00867_c), EC 4.3.1.3
   L-Histidine => Urocanate + NH3  (cytosol)
   Genes: ful:C4N20_09675

Genes: ful:C4N20_09685, kol:Kole_1719, ful:C4N20_07590, ful:C4N20_11830, kpf:IX53_07900, ful:C4N20_12635, cpf:CPF_0801, ful:C4N20_10620, rsy:RSUY_05230, ful:C4N20_09680, ful:C4N20_09675